One subsystem of Path2Models BMID000000141777, a genome-scale metabolic model of Rhizobium sp. (strain NGR234): 14 reactions and 22 genes.
The model assigns no subsystems; reactions are grouped by the KEGG pathway of their KEGG reaction, so a group may be only a fragment of its pathway. Arrows are two-way because the pipeline did not curate directions.

1. UDP-N-acetylmuramoyl-L-alanyl-D-glutamyl-meso-2,6-diaminoheptanedioate:D-alanyl-D-alanine ligase(ADP-forming), EC 6.3.2.10, 6.3.2.15
   H(+) + UDP-N-acetylmuramoyl-L-alanyl-D-glutamyl-6-carboxy-L-lysyl-D-alanyl-D-alanine + ADP + phosphate <-> UDP-N-acetylmuramoyl-L-alanyl-D-gamma-glutamyl-meso-2,6-diaminoheptanedioate(4-) + ATP + D-alanyl-D-alanine  (intracellular)
   Genes: NGR_c21110 or MetaCyc_GBYN_2106_MONOMER

2. D-alanine:D-alanine ligase (ADP-forming), EC 6.3.2.4
   H(+) + D-alanyl-D-alanine + ADP + phosphate <-> 2 D-alanine zwitterion + ATP  (intracellular)
   Genes: NGR_a01660 or NGR_c21040 or MetaCyc_GBYN_6217_MONOMER or MetaCyc_GBYN_2099_MONOMER

3. UDP-N-acetylmuramoyl-L-alanyl-D-glutamyl-L-lysine:alanyl-D-alanine ligase (ADP-forming), EC 6.3.2.10
   H(+) + ADP + UDP-N-acetyl-alpha-D-muramoyl-L-alanyl-gamma-D-glutamyl-L-lysyl-D-alanyl-D-alanine + phosphate <-> ATP + D-alanyl-D-alanine + UDP-N-acetylmuramoyl-L-alanyl-D-gamma-glutamyl-L-lysine(3-)  (intracellular)
   Genes: NGR_c21110

4. UDP-N-acetylmuramoyl-L-alanyl-D-glutamate:(L)-meso-2,6-diaminoheptanedioate gamma-ligase (ADP-forming), EC 6.3.2.13
   H(+) + UDP-N-acetylmuramoyl-L-alanyl-D-gamma-glutamyl-meso-2,6-diaminoheptanedioate(4-) + ADP + phosphate <-> ATP + meso-2,6-diaminopimelic acid dizwitterion + UDP-N-acetylmuramoyl-L-alanyl-D-glutamate(4-)  (intracellular)
   Genes: NGR_c21120 or MetaCyc_GBYN_2107_MONOMER

5. UDP-N-acetylmuramoyl-L-alanine:D-glutamate ligase(ADP-forming), EC 6.3.2.9
   H(+) + ADP + phosphate + UDP-N-acetylmuramoyl-L-alanyl-D-glutamate(4-) <-> UDP-N-acetylmuramoyl-L-alaninate(3-) + ATP + D-glutamate  (intracellular)
   Genes: NGR_c21090 or MetaCyc_GBYN_2104_MONOMER

6. UDP-N-acetylmuramate:L-alanine ligase (ADP-forming), EC 6.3.2.8
   H(+) + UDP-N-acetylmuramoyl-L-alaninate(3-) + ADP + phosphate <-> ATP + L-alanine zwitterion + UDP-N-acetyl-alpha-D-muramate  (intracellular)
   Genes: NGR_c21060 or MetaCyc_GBYN_2101_MONOMER

7. UDP-N-acetylmuramate:NADP+ oxidoreductase, EC 1.1.1.158
   H(+) + NADH(2-) + UDP-N-acetyl-3-O-(1-carboxylatovinyl)-alpha-D-glucosamine <-> UDP-N-acetyl-alpha-D-muramate + NAD(+)  (intracellular)
   Genes: NGR_c21050

8. UDP-N-acetylmuramate:NADP+ oxidoreductase, EC 1.1.1.158
   H(+) + UDP-N-acetyl-3-O-(1-carboxylatovinyl)-alpha-D-glucosamine + NADPH <-> NADP(+) + UDP-N-acetyl-alpha-D-muramate  (intracellular)
   Genes: NGR_c21050 or MetaCyc_GBYN_2100_MONOMER

9. undecaprenyl-diphosphate phosphohydrolase, EC 3.6.1.27
   H2O + Undecaprenyl diphosphate <-> H(+) + ditrans,octacis-undecaprenyl phosphate + phosphate  (intracellular)
   Genes: NGR_c36660 or MetaCyc_GBYN_3650_MONOMER

10. UDPMurAc(oyl-L-Ala-D-gamma-Glu-L-Lys-D-Ala-D-Ala):undecaprenyl-phosphate phospho-N-acetylmuramoyl-pentapeptide-transferase, EC 2.7.8.13
   undecaprenyldiphosphonato-N-acetylmuramoyl-L-alanyl-D-gamma-glutamyl-L-lysyl-D-alanyl-D-alanine + UMP(2-) <-> UDP-N-acetyl-alpha-D-muramoyl-L-alanyl-gamma-D-glutamyl-L-lysyl-D-alanyl-D-alanine + ditrans,octacis-undecaprenyl phosphate  (intracellular)
   Genes: NGR_c21100

11. UDP-N-acetylmuramoyl-L-alanyl-gamma-D-glutamyl-meso-2,6-diaminopimeloyl-D-alanyl-D-alanine:undecaprenyl-phosphate phospho-N-acetylmuramoyl-pentapeptide-transferase, EC 2.7.8.13
   UDP-N-acetylmuramoyl-L-alanyl-D-glutamyl-6-carboxy-L-lysyl-D-alanyl-D-alanine + ditrans,octacis-undecaprenyl phosphate <-> N-acetylmuramoyl-L-alanyl-D-glutamyl-meso-2,6-diaminopimelyl-D-alanyl-D-alanine-diphosphoundecaprenol + UMP(2-)  (intracellular)
   Genes: NGR_c21100 or MetaCyc_GBYN_2105_MONOMER

12. UDP-N-acetyl-D-glucosamine:undecaprenyl-diphospho-N-acetylmuramoyl-L-alanyl-gamma-D-glutamyl-meso-2,6-diaminopimeloyl-D-alanyl-D-alanine 4-beta-N-acetylglucosaminlytransferase, EC 2.4.1.227
   H(+) + N-acetylmuramoyl-L-alanyl-D-glutamyl-meso-2,6-diaminopimelyl-D-alanyl-D-alanine-diphosphoundecaprenyl-N-acetylglucosamine + UDP <-> N-acetylmuramoyl-L-alanyl-D-glutamyl-meso-2,6-diaminopimelyl-D-alanyl-D-alanine-diphosphoundecaprenol + UDP-N-acetyl-alpha-D-glucosamine(2-)  (intracellular)
   Genes: NGR_c21070 or MetaCyc_GBYN_6394_MONOMER

13. Phosphoenolpyruvate:UDP-N-acetyl-D-glucosamine 1-carboxyvinyl-transferase, EC 2.5.1.7
   UDP-N-acetyl-alpha-D-glucosamine(2-) + phosphoenolpyruvate <-> UDP-N-acetyl-3-O-(1-carboxylatovinyl)-alpha-D-glucosamine + phosphate  (intracellular)
   Genes: NGR_c02220 or MetaCyc_GBYN_221_MONOMER

14. UDP-N-acetyl-D-glucosamine:N-acetyl-alpha-D-muramyl(oyl-L-Ala-gamma-D-Glu-L-Lys-D-Ala-D-Ala)-diphosphoundecaprenol 4-beta-N-acetylglucosaminlytransferase, EC 2.4.1.227
   H(+) + undecaprenyldiphosphonato-N-acetyl-(N-acetylglucosaminyl)muramoyl-L-alanyl-gamma-D-glutamyl-L-lysyl-D-alanyl-D-alanine + UDP <-> undecaprenyldiphosphonato-N-acetylmuramoyl-L-alanyl-D-gamma-glutamyl-L-lysyl-D-alanyl-D-alanine + UDP-N-acetyl-alpha-D-glucosamine(2-)  (intracellular)
   Genes: NGR_c21070

Genes: NGR_c21110, MetaCyc_GBYN_2106_MONOMER, NGR_c21120, MetaCyc_GBYN_2107_MONOMER, NGR_c21060, MetaCyc_GBYN_2101_MONOMER, NGR_c21090, MetaCyc_GBYN_2104_MONOMER, NGR_a01660, NGR_c21040, MetaCyc_GBYN_6217_MONOMER, MetaCyc_GBYN_2099_MONOMER, NGR_c02220, MetaCyc_GBYN_221_MONOMER, NGR_c21050, MetaCyc_GBYN_2100_MONOMER, NGR_c36660, MetaCyc_GBYN_3650_MONOMER, NGR_c21070, NGR_c21100, MetaCyc_GBYN_2105_MONOMER, MetaCyc_GBYN_6394_MONOMER

Subsystem: Peptidoglycan biosynthesis